Oxidative phosphorylation - Acidovorax sp. DW039
KEGG pathway aciq00190
Organism: Acidovorax sp. DW039 (Prokaryotes > Bacteria > Betaproteobacteria > Acidovorax)
Genes are placed on KEGG's reference pathway by orthology. The organism may not use every step.
Class: Metabolism > Energy metabolism

## Reactions
- Succinate + Quinone => Fumarate + Hydroquinone. Quinone + Succinate <=> Hydroquinone + Fumarate (R02164, EC 1.3.5.1). Catalysed by succinate dehydrogenase flavoprotein subunit: ACDW_18680; succinate dehydrogenase iron-sulfur subunit: ACDW_18670; succinate dehydrogenase cytochrome b subunit: sdhC (ACDW_18700); succinate dehydrogenase membrane anchor subunit: sdhD (ACDW_18690).
- Ubiquinone + NADH + H+ => Ubiquinol + NAD+. Ubiquinone + NADH + H+ + 4 H+ <=> Ubiquinol + NAD+ + 4 H+ (R11945, EC 7.1.1.2). Catalysed by NADH-quinone oxidoreductase subunit A: ACDW_32590; NADH-quinone oxidoreductase subunit B: ACDW_32580; NADH-quinone oxidoreductase subunit C: ACDW_32570; NADH-quinone oxidoreductase subunit D: ACDW_32560; NADH-quinone oxidoreductase subunit E: nuoE (ACDW_32550); NADH-quinone oxidoreductase subunit F: nuoF (ACDW_32540); NADH-quinone oxidoreductase subunit G: ACDW_32530; NADH-quinone oxidoreductase subunit H: nuoH (ACDW_32520); NADH-quinone oxidoreductase subunit I: nuoI (ACDW_32510); NADH-quinone oxidoreductase subunit J: ACDW_32500; NADH-quinone oxidoreductase subunit K: nuoK (ACDW_32490); NADH-quinone oxidoreductase subunit L: nuoL (ACDW_32480); NADH-quinone oxidoreductase subunit M: ACDW_32470; NADH-quinone oxidoreductase subunit N: nuoN (ACDW_32460).

## Other genes on the map
- ACDW_08870: NAD(P)/FAD-dependent oxidoreductase [K03885; EC 1.6.5.9]
- ACDW_20720: FAD-dependent oxidoreductase [K03885; EC 1.6.5.9]
- petA (ACDW_34900): (GenBank) ubiquinol-cytochrome c reductase iron-sulfur subunit [K00411; EC 7.1.1.8]
- ACDW_34890: cytochrome bc complex cytochrome b subunit [K00412]
- ACDW_34880: cytochrome c1 [K00413]
- ACDW_11750: heme o synthase [K02257; EC 2.5.1.141]
- cyoD (ACDW_06430): (GenBank) cytochrome o ubiquinol oxidase subunit IV [K02300]
- ACDW_11700: cytochrome c oxidase subunit 3 [K02276; EC 7.1.1.9]
- ctaD (ACDW_11660): (GenBank) cytochrome c oxidase subunit I [K02274; EC 7.1.1.9]
- coxB (ACDW_11650): (GenBank) cytochrome c oxidase subunit II [K02275; EC 7.1.1.9]
- ACDW_11680: cytochrome c oxidase assembly protein [K02258]
- ACDW_11740: COX15/CtaA family protein [K02259; EC 1.17.99.9]
- ccoN (ACDW_26910): (GenBank) cytochrome-c oxidase, cbb3-type subunit I [K00404; EC 7.1.1.9]
- ccoO (ACDW_26900): (GenBank) cytochrome-c oxidase, cbb3-type subunit II [K00405]
- ACDW_26890: cbb3-type cytochrome c oxidase subunit 3 [K00407]
- ccoP (ACDW_26880): (GenBank) cytochrome-c oxidase, cbb3-type subunit III [K00406]
- cyoC (ACDW_06440): (GenBank) cytochrome o ubiquinol oxidase subunit III [K02299]
- cyoB (ACDW_06450): (GenBank) cytochrome o ubiquinol oxidase subunit I [K02298; EC 7.1.1.3]
- cyoA (ACDW_06460): (GenBank) ubiquinol oxidase subunit II [K02297; EC 7.1.1.3]
- ACDW_18420: cytochrome ubiquinol oxidase subunit I [K00425; EC 7.1.1.7]
- ACDW_18410: cytochrome d ubiquinol oxidase subunit II [K00426; EC 7.1.1.7]
- ACDW_27130: c-type cytochrome [K08738]
- ACDW_34450: c-type cytochrome [K08738]
- ACDW_05030: F0F1 ATP synthase subunit alpha [K02111; EC 7.1.2.2, 7.2.2.1]
- atpD (ACDW_05050): (GenBank) F0F1 ATP synthase subunit beta [K02112; EC 7.1.2.2, 7.2.2.1]
- atpG (ACDW_05040): (GenBank) F0F1 ATP synthase subunit gamma [K02115]
- ACDW_05020: F0F1 ATP synthase subunit delta [K02113]
- ACDW_05060: F0F1 ATP synthase subunit epsilon [K02114]
- atpB (ACDW_04990): (GenBank) F0F1 ATP synthase subunit A [K02108]
- ACDW_05010: F0F1 ATP synthase subunit B [K02109]
- atpE (ACDW_05000): (GenBank) F0F1 ATP synthase subunit C [K02110]
- ppa (ACDW_25770): (GenBank) inorganic diphosphatase [K01507; EC 3.6.1.1]
- ppk1 (ACDW_30140): (GenBank) polyphosphate kinase 1 [K00937; EC 2.7.4.1]
- ppk2 (ACDW_16490): (GenBank) polyphosphate kinase 2 [K22468; EC 2.7.4.34]

## Modules complete in this genome
- Cytochrome c oxidase, cbb3-type (M00156)
- NADH:quinone oxidoreductase, prokaryotes (M00144)
- Succinate dehydrogenase, prokaryotes (M00149)
- Cytochrome bc1 complex respiratory unit (M00151)
- Cytochrome c oxidase, prokaryotes (M00155)
- Cytochrome o ubiquinol oxidase (M00417)
- F-type ATPase, prokaryotes and chloroplasts (M00157)
